One subsystem of Path2Models BMID000000141624, a genome-scale metabolic model of Caldivirga maquilingensis (strain ATCC 700844 / DSM 13496 / JCM 10307 / IC-167): 23 reactions and 43 genes.
The model assigns no subsystems; reactions are grouped by the KEGG pathway of their KEGG reaction, so a group may be only a fragment of its pathway. Arrows are two-way because the pipeline did not curate directions.

1. 5-phosphoribosylamine:diphosphate phospho-alpha-D-ribosyltransferase (glutamate-amidating), EC 2.4.2.14
   H2O + L-glutamine zwitterion + 5-phosphoribosyl diphosphate <=> diphosphate(3-) + 5-phosphonato-D-ribosylaminium(1-) + L-glutamate  (intracellular)
   Genes: CMAQ_RS03385 [Cmaq_0666] or CMAQ_RS03390 [Cmaq_0667] or MetaCyc_GH9M_681_MONOMER
   KEGG R01072

2. hydrogen-carbonate:L-glutamine amido-ligase (ADP-forming, carbamate-phosphorylating), EC 6.3.5.5
   H2O + 2 ATP + L-glutamine zwitterion + bicarbonate <=> 2 H(+) + carbamoyl phosphate(2-) + 2 ADP + L-glutamate + phosphate  (intracellular)
   Genes: carA [Cmaq_1295] or carB [Cmaq_1296] or MetaCyc_GH9M_1327_MONOMER or MetaCyc_GH9M_1328_MONOMER
   KEGG R00575

3. carbamoyl-phosphate:L-aspartate carbamoyltransferase, EC 2.1.3.2
   H(+) + N-carbamoyl-L-aspartate(2-) + phosphate <=> carbamoyl phosphate(2-) + L-aspartate(1-)  (intracellular)
   Genes: pyrI [Cmaq_0566] or pyrB [Cmaq_1681] or MetaCyc_GH9M_580_MONOMER or MetaCyc_GH9M_1718_MONOMER
   KEGG R01397

4. IMP:L-aspartate ligase (GDP-forming), EC 6.3.4.4
   H(+) + IMP(2-) + L-aspartate(1-) + GTP <=> 2 H(+) + GDP(2-) + N(6)-(1,2-dicarboxylatoethyl)-AMP(4-) + phosphate  (intracellular)
   Genes: CMAQ_RS00095 [Cmaq_0019] or MetaCyc_GH9M_19_MONOMER
   KEGG R01135

5. N6-(1,2-dicarboxyethyl)AMP AMP-lyase (fumarate-forming), EC 4.3.2.2
   AMP + fumarate(2-) <=> N(6)-(1,2-dicarboxylatoethyl)-AMP(4-)  (intracellular)
   Genes: purB [Cmaq_0020] or MetaCyc_GH9M_20_MONOMER
   KEGG R01083

6. L-Aspartic acid:oxygen oxidoreductase (deaminating), EC 1.4.3.15, 1.4.3.16, 1.4.3.2
   H2O + dioxygen + L-aspartate(1-) <=> NH4(+) + hydrogen peroxide + oxaloacetate  (intracellular)
   Genes: CMAQ_RS09215 [Cmaq_1793]
   KEGG R00357

7. L-glutamate:NAD+ oxidoreductase (deaminating), EC 1.4.1.2, 1.4.1.3, 1.4.1.4
   H2O + NAD(+) + L-glutamate <=> H(+) + NADH(2-) + NH4(+) + 2-oxoglutarate  (intracellular)
   Genes: CMAQ_RS01045 [Cmaq_0204] or CMAQ_RS00655 [Cmaq_0127] or CMAQ_RS01655 [Cmaq_0323] or CMAQ_RS03110 [Cmaq_0612] or CMAQ_RS03275 [Cmaq_0643] or CMAQ_RS05565 [Cmaq_1088]
   KEGG R00243

8. L-Aspartate:2-oxoglutarate aminotransferase, EC 2.6.1.1
   oxaloacetate + L-glutamate <=> 2-oxoglutarate + L-aspartate(1-)  (intracellular)
   Genes: CMAQ_RS00655 [Cmaq_0127] or CMAQ_RS01655 [Cmaq_0323] or CMAQ_RS03275 [Cmaq_0643] or CMAQ_RS05565 [Cmaq_1088] or MetaCyc_GH9M_331_MONOMER
   KEGG R00355

9. L-Glutamate:NADP+ oxidoreductase (transaminating), EC 1.4.1.13
   H(+) + 2-oxoglutarate + L-glutamine zwitterion + NADPH <=> NADP(+) + 2 L-glutamate  (intracellular)
   Genes: CMAQ_RS03110 [Cmaq_0612] or CMAQ_RS00655 [Cmaq_0127] or CMAQ_RS01045 [Cmaq_0204] or CMAQ_RS01655 [Cmaq_0323] or CMAQ_RS03275 [Cmaq_0643] or CMAQ_RS05565 [Cmaq_1088] or MetaCyc_GH9M_30_MONOMER or MetaCyc_GH9M_626_MONOMER or MetaCyc_GH9M_29_MONOMER
   KEGG R00114

10. L-glutamate:NAD+ oxidoreductase (transaminating), EC 1.4.1.14
   H(+) + NADH(2-) + 2-oxoglutarate + L-glutamine zwitterion <=> NAD(+) + 2 L-glutamate  (intracellular)
   Genes: CMAQ_RS03110 [Cmaq_0612] or CMAQ_RS00655 [Cmaq_0127] or CMAQ_RS01045 [Cmaq_0204] or CMAQ_RS01655 [Cmaq_0323] or CMAQ_RS03275 [Cmaq_0643] or CMAQ_RS05565 [Cmaq_1088] or MetaCyc_GH9M_30_MONOMER or MetaCyc_GH9M_626_MONOMER
   KEGG R00093

11. L-Glutamate:NADP+ oxidoreductase (deaminating), EC 1.4.1.13, 1.4.1.2, 1.4.1.3, 1.4.1.4
   H2O + NADP(+) + L-glutamate <=> H(+) + NH4(+) + 2-oxoglutarate + NADPH  (intracellular)
   Genes: CMAQ_RS01045 [Cmaq_0204] or CMAQ_RS00655 [Cmaq_0127] or CMAQ_RS01655 [Cmaq_0323] or CMAQ_RS03110 [Cmaq_0612] or CMAQ_RS03275 [Cmaq_0643] or CMAQ_RS05565 [Cmaq_1088] or MetaCyc_GH9M_30_MONOMER or MetaCyc_GH9M_626_MONOMER or MetaCyc_GH9M_29_MONOMER
   KEGG R00248

12. 4-aminobutanoate:2-oxoglutarate aminotransferase, EC 2.6.1.19
   4-oxobutanoate + L-glutamate <=> 4-aminobutanoate + 2-oxoglutarate  (intracellular)
   Genes: CMAQ_RS03495 [Cmaq_0687] or MetaCyc_GH9M_703_MONOMER
   KEGG R01648

13. 4-aminobutyrate transaminase (pyruvate dependent), EC 2.6.1.-, 2.6.1.96
   4-oxobutanoate + L-alanine zwitterion <=> 4-aminobutanoate + pyruvate  (intracellular)
   Genes: CMAQ_RS03495 [Cmaq_0687]
   KEGG R10178

14. L-Alanine:2-oxoglutarate aminotransferase, EC 2.6.1.2
   pyruvate + L-glutamate <=> 2-oxoglutarate + L-alanine zwitterion  (intracellular)
   Genes: CMAQ_RS00655 [Cmaq_0127] or CMAQ_RS01655 [Cmaq_0323] or CMAQ_RS03275 [Cmaq_0643] or CMAQ_RS05565 [Cmaq_1088]
   KEGG R00258

15. L-Alanine:glyoxylate aminotransferase, EC 2.6.1.44
   pyruvate + glycine <=> L-alanine zwitterion + glyoxylate  (intracellular)
   Genes: MetaCyc_GH9M_196_MONOMER
   KEGG R00369

16. L-Glutamate:ammonia ligase (ADP-forming), EC 6.3.1.2
   H(+) + L-glutamine zwitterion + ADP + phosphate <=> NH4(+) + ATP + L-glutamate  (intracellular)
   Genes: CMAQ_RS09080 [Cmaq_1766] or MetaCyc_GH9M_1806_MONOMER
   KEGG R00253

17. L-glutamine:D-fructose-6-phosphate isomerase (deaminating), EC 2.6.1.16
   L-glutamine zwitterion + beta-D-fructofuranose 6-phosphate(2-) <=> 2-ammonio-2-deoxy-D-glucopyranose 6-phosphate(1-) + L-glutamate  (intracellular)
   Genes: glmS [Cmaq_0528] or glmS [Cmaq_0557] or cobB [Cmaq_0442] or MetaCyc_GH9M_541_MONOMER or MetaCyc_GH9M_852_MONOMER
   KEGG R00768

18. L-Glutamine amidohydrolase, EC 1.4.1.13, 1.4.7.1, 3.5.1.2, 3.5.1.38, 4.3.3.6, 6.3.5.4, 6.3.5.5
   H2O + L-glutamine zwitterion <=> NH4(+) + L-glutamate  (intracellular)
   Genes: CMAQ_RS09080 [Cmaq_1766] or MetaCyc_GH9M_30_MONOMER or MetaCyc_GH9M_63_MONOMER or MetaCyc_GH9M_626_MONOMER or MetaCyc_GH9M_1327_MONOMER or MetaCyc_GH9M_1328_MONOMER or MetaCyc_GH9M_1828_MONOMER or MetaCyc_GH9M_29_MONOMER
   KEGG R00256

19. L-aspartate:L-glutamine amido-ligase (AMP-forming), EC 6.3.5.4
   H2O + ATP + L-glutamine zwitterion + L-aspartate(1-) <=> H(+) + diphosphate(3-) + AMP + L-asparagine zwitterion + L-glutamate  (intracellular)
   Genes: CMAQ_RS03110 [Cmaq_0612]
   KEGG R00578

20. L-aspartate:ammonia ligase (AMP-forming), EC 6.3.1.1, 6.3.5.4
   H(+) + diphosphate(3-) + AMP + L-asparagine zwitterion <=> NH4(+) + ATP + L-aspartate(1-)  (intracellular)
   Genes: MetaCyc_GH9M_64_MONOMER
   KEGG R00483

21. L-Citrulline:L-aspartate ligase (AMP-forming), EC 6.3.4.5
   H(+) + diphosphate(3-) + AMP + (N(omega)-L-arginino)succinate(1-) <=> L-citrulline zwitterion + ATP + L-aspartate(1-)  (intracellular)
   Genes: CMAQ_RS03905 [Cmaq_0765] or MetaCyc_GH9M_784_MONOMER
   KEGG R01954

22. Carbon-dioxide:ammonia ligase (ADP-forming,carbamate-phosphorylating), EC 6.3.4.16
   3 H(+) + carbamoyl phosphate(2-) + 2 ADP + phosphate <=> CO(2) + NH4(+) + H2O + 2 ATP  (intracellular)
   Genes: arcC [Cmaq_1838] or MetaCyc_GH9M_1327_MONOMER or MetaCyc_GH9M_1328_MONOMER
   KEGG R00149

23. 2-(Nomega-L-arginino)succinate arginine-lyase (fumarate-forming), EC 4.3.2.1
   L-argininium(1+) + fumarate(2-) <=> (N(omega)-L-arginino)succinate(1-)  (intracellular)
   Genes: argH [Cmaq_0766] or MetaCyc_GH9M_785_MONOMER
   KEGG R01086

Genes: CMAQ_RS03385, CMAQ_RS03390, MetaCyc_GH9M_681_MONOMER, purB, MetaCyc_GH9M_20_MONOMER, CMAQ_RS00095, MetaCyc_GH9M_19_MONOMER, carA, carB, MetaCyc_GH9M_1327_MONOMER, MetaCyc_GH9M_1328_MONOMER, pyrI, pyrB, MetaCyc_GH9M_580_MONOMER, MetaCyc_GH9M_1718_MONOMER, CMAQ_RS09215, CMAQ_RS00655, CMAQ_RS01655, CMAQ_RS03275, CMAQ_RS05565, MetaCyc_GH9M_331_MONOMER, CMAQ_RS03905, MetaCyc_GH9M_784_MONOMER, argH, MetaCyc_GH9M_785_MONOMER, CMAQ_RS03110, CMAQ_RS01045, MetaCyc_GH9M_30_MONOMER, MetaCyc_GH9M_626_MONOMER, MetaCyc_GH9M_29_MONOMER, CMAQ_RS03495, MetaCyc_GH9M_703_MONOMER, CMAQ_RS09080, MetaCyc_GH9M_1806_MONOMER, glmS, cobB, MetaCyc_GH9M_541_MONOMER, MetaCyc_GH9M_852_MONOMER, MetaCyc_GH9M_63_MONOMER, MetaCyc_GH9M_1828_MONOMER, arcC, MetaCyc_GH9M_196_MONOMER, MetaCyc_GH9M_64_MONOMER

Subsystem: Alanine, aspartate and glutamate metabolism